# Nucleotide metabolism - Polaromonas sp. JS666
KEGG pathway pol01232
Organism: Polaromonas sp. JS666 (Prokaryotes > Bacteria > Betaproteobacteria > Polaromonas)
The steps and any description are KEGG's general ones. This genome's genes are matched to them by orthology.
Class: Pathway map

[Deoxyribonucleotide biosynthesis, ADP/GDP/CDP/UDP => dATP/dGTP/dCTP/dUTP (module M00053, complete in this genome)]
Step 1: ADP => dADP. dADP + Thioredoxin disulfide + H2O <=> Thioredoxin + ADP (R02017, EC 1.17.4.1). Catalysed by ribonucleoside-diphosphate reductase alpha chain: Bpro_1107, Bpro_4588, Bpro_5207, Bpro_5497; ribonucleoside-diphosphate reductase beta chain: Bpro_1106.
Step 2: dADP <=> dATP. ATP + dADP <=> ADP + dATP (R01137, EC 2.7.4.6). Catalysed by nucleoside-diphosphate kinase: Bpro_2612.
Step 3: New starting compound: GDP => dGDP. dGDP + Thioredoxin disulfide + H2O <=> GDP + Thioredoxin (R02019, EC 1.17.4.1). Catalysed by ribonucleoside-diphosphate reductase alpha chain: Bpro_1107, Bpro_4588, Bpro_5207, Bpro_5497; ribonucleoside-diphosphate reductase beta chain: Bpro_1106.
Step 4: dGDP <=> dGTP. ATP + dGDP <=> ADP + dGTP (R01857, EC 2.7.4.6). Catalysed by nucleoside-diphosphate kinase: Bpro_2612.
Step 5: New starting compound: CDP => dCDP. dCDP + Thioredoxin disulfide + H2O <=> Thioredoxin + CDP (R02024, EC 1.17.4.1). Catalysed by ribonucleoside-diphosphate reductase alpha chain: Bpro_1107, Bpro_4588, Bpro_5207, Bpro_5497; ribonucleoside-diphosphate reductase beta chain: Bpro_1106.
Step 6: dCDP <=> dCTP. ATP + dCDP <=> ADP + dCTP (R02326, EC 2.7.4.6). Catalysed by nucleoside-diphosphate kinase: Bpro_2612.
Step 7: New starting compound: UDP <=> dUDP. dUDP + Thioredoxin disulfide + H2O <=> Thioredoxin + UDP (R02018, EC 1.17.4.1). Catalysed by ribonucleoside-diphosphate reductase alpha chain: Bpro_1107, Bpro_4588, Bpro_5207, Bpro_5497; ribonucleoside-diphosphate reductase beta chain: Bpro_1106.
Step 8: dUDP <=> dUTP. ATP + dUDP <=> ADP + dUTP (R02331, EC 2.7.4.6). Catalysed by nucleoside-diphosphate kinase: Bpro_2612.

[Pyrimidine deoxyribonucleotide biosynthesis, UDP => dTTP (module M00938, complete in this genome)]
Step 1: UDP <=> dUDP. Reaction R02018 (Bpro_1107, Bpro_4588, Bpro_5207, Bpro_5497, Bpro_1106), as in step 7 of module M00053.
Step 2: dUDP <=> dUTP. Reaction R02331 (Bpro_2612), as in step 8 of module M00053.
Step 3: dUTP => dUMP. dUTP + H2O <=> dUMP + Diphosphate (R02100, EC 3.6.1.23). Catalysed by dUTP diphosphatase: Bpro_3178.
Step 4: dUMP => dTMP. dUMP + 5,10-Methylenetetrahydrofolate <=> Dihydrofolate + dTMP (R02101, EC 2.1.1.45). Catalysed by thymidylate synthase: Bpro_1823.
Step 5: dTMP => dTDP. ATP + dTMP <=> ADP + dTDP (R02094, EC 2.7.4.9). Catalysed by dTMP kinase: Bpro_2519.
Step 6: dTDP <=> dTTP. ATP + dTDP <=> ADP + dTTP (R02093, EC 2.7.4.6). Catalysed by nucleoside-diphosphate kinase: Bpro_2612.

[Guanine ribonucleotide biosynthesis, IMP => GDP,GTP (module M00050, complete in this genome)]
Step 1: IMP => Xanthosine 5'-phosphate. IMP + NAD+ + H2O <=> Xanthosine 5'-phosphate + NADH + H+ (R01130, EC 1.1.1.205). Catalysed by IMP dehydrogenase: Bpro_2440.
Step 2: Xanthosine 5'-phosphate => GMP. ATP + Xanthosine 5'-phosphate + Ammonia <=> AMP + Diphosphate + GMP (R01230, EC 6.3.5.2). Catalysed by GMP synthase (glutamine-hydrolysing): Bpro_2441. Alternatively: ATP + Xanthosine 5'-phosphate + L-Glutamine + H2O <=> AMP + Diphosphate + GMP + L-Glutamate (R01231, EC 6.3.5.2). Catalysed by GMP synthase (glutamine-hydrolysing): Bpro_2441.
Step 3: GMP <=> GDP. ATP + GMP <=> ADP + GDP (R00332, EC 2.7.4.8). Catalysed by guanylate kinase: Bpro_1335.
Step 4: GDP <=> GTP. ATP + GDP <=> ADP + GTP (R00330, EC 2.7.4.6). Catalysed by nucleoside-diphosphate kinase: Bpro_2612.

[Pyrimidine ribonucleotide biosynthesis, UMP => UDP/UTP,CDP/CTP (module M00052, complete in this genome)]
Step 1: UMP <=> UDP. ATP + UMP <=> ADP + UDP (R00158, EC 2.7.4.22). Catalysed by uridylate kinase: Bpro_2693.
Step 2: UDP <=> UTP. ATP + UDP <=> ADP + UTP (R00156, EC 2.7.4.6). Catalysed by nucleoside-diphosphate kinase: Bpro_2612.
Step 3: UTP => CTP. ATP + UTP + Ammonia <=> ADP + Orthophosphate + CTP (R00571, EC 6.3.4.2). Catalysed by CTP synthase: Bpro_3181. Alternatively: ATP + UTP + L-Glutamine + H2O <=> ADP + Orthophosphate + CTP + L-Glutamate (R00573, EC 6.3.4.2). Catalysed by CTP synthase: Bpro_3181.
Step 4: CTP <=> CDP. ATP + CDP <=> ADP + CTP (R00570, EC 2.7.4.6). Catalysed by nucleoside-diphosphate kinase: Bpro_2612.

[Adenine ribonucleotide degradation, AMP => Urate (module M00958, complete in this genome)]
Step 1: AMP => IMP. Reaction R00181. No gene is listed for this step.
Step 2: IMP => Inosine. IMP + H2O <=> Inosine + Orthophosphate (R01126, EC 3.1.3.5). Catalysed by 5'-nucleotidase: Bpro_0738; 5'/3'-nucleotidase: Bpro_3061.
Step 3: From the substrate of step 1: AMP => Adenosine. AMP + H2O <=> Adenosine + Orthophosphate (R00183, EC 3.1.3.5). Catalysed by 5'-nucleotidase: Bpro_0738; 5'/3'-nucleotidase: Bpro_3061.
Step 4: Adenosine => Inosine. Adenosine + H2O <=> Inosine + Ammonia (R01560, EC 3.5.4.4). Catalysed by purine-nucleoside/S-methyl-5'-thioadenosine phosphorylase / adenosine deaminase: Bpro_2137.
Step 5: Inosine <=> Hypoxanthine. Inosine + Orthophosphate <=> Hypoxanthine + alpha-D-Ribose 1-phosphate (R01863, EC 2.4.2.1). Catalysed by purine-nucleoside/S-methyl-5'-thioadenosine phosphorylase / adenosine deaminase: Bpro_2137; purine/pyrimidine-nucleoside phosphorylase: Bpro_1600.
Step 6: Hypoxanthine => Xanthine. Hypoxanthine + NAD+ + H2O <=> Xanthine + NADH + H+ (R01768, EC 1.17.1.4). Catalysed by xanthine dehydrogenase small subunit: Bpro_1481; xanthine dehydrogenase large subunit: Bpro_1480.
Step 7: Xanthine => Urate. Xanthine + NAD+ + H2O <=> Urate + NADH + H+ (R02103, EC 1.17.1.4). Catalysed by xanthine dehydrogenase small subunit: Bpro_1481; xanthine dehydrogenase large subunit: Bpro_1480.

[Adenine ribonucleotide biosynthesis, IMP => ADP,ATP (module M00049, complete in this genome)]
Step 1: IMP => N6-(1,2-Dicarboxyethyl)-AMP. GTP + IMP + L-Aspartate <=> GDP + Orthophosphate + N6-(1,2-Dicarboxyethyl)-AMP (R01135, EC 6.3.4.4). Catalysed by adenylosuccinate synthase: Bpro_2597.
Step 2: N6-(1,2-Dicarboxyethyl)-AMP => AMP. N6-(1,2-Dicarboxyethyl)-AMP <=> Fumarate + AMP (R01083, EC 4.3.2.2). Catalysed by adenylosuccinate lyase: Bpro_4662.
Step 3: AMP <=> ADP. ATP + AMP <=> 2 ADP (R00127, EC 2.7.4.3). Catalysed by adenylate kinase: Bpro_2952.
Step 4: ADP <=> ATP. ATP + NDP <=> ADP + Nucleoside triphosphate (R00331, EC 2.7.4.6). Catalysed by nucleoside-diphosphate kinase: Bpro_2612.

[Guanine ribonucleotide degradation, GMP => Urate (module M00959, complete in this genome)]
Step 1: GMP => Guanosine. GMP + H2O <=> Guanosine + Orthophosphate (R01227, EC 3.1.3.5). Catalysed by 5'-nucleotidase: Bpro_0738; 5'/3'-nucleotidase: Bpro_3061.
Step 2: Guanosine <=> Guanine. Guanosine + Orthophosphate <=> Guanine + alpha-D-Ribose 1-phosphate (R02147, EC 2.4.2.1). Catalysed by purine-nucleoside/S-methyl-5'-thioadenosine phosphorylase / adenosine deaminase: Bpro_2137; purine/pyrimidine-nucleoside phosphorylase: Bpro_1600.
Step 3: Guanine => Xanthine. Guanine + H2O <=> Xanthine + Ammonia (R01676, EC 3.5.4.3). Catalysed by guanine deaminase: Bpro_1496.
Step 4: Xanthine => Urate. Reaction R02103 (Bpro_1481, Bpro_1480), as in step 7 of module M00958.

[Further reactions]
* AMP => Adenine. AMP + H2O <=> Adenine + D-Ribose 5-phosphate (R00182, EC 3.2.2.4). Catalysed by AMP nucleosidase: Bpro_0642.
* Adenine => Hypoxanthine. Adenine + H2O <=> Hypoxanthine + Ammonia (R01244, EC 3.5.4.2). Catalysed by adenine deaminase: Bpro_1487.
* GMP => IMP. IMP + Ammonia + NADP+ <=> GMP + NADPH + H+ (R01134, EC 1.7.1.7). Catalysed by GMP reductase: Bpro_1718.
* dGTP => Deoxyguanosine. dGTP + H2O <=> Deoxyguanosine + Triphosphate (R01856, EC 3.1.5.1). Catalysed by dGTPase: Bpro_0788.
* dGMP => Deoxyguanosine. dGMP + H2O <=> Deoxyguanosine + Orthophosphate (R01968, EC 3.1.3.5). Catalysed by 5'-nucleotidase: Bpro_0738; 5'/3'-nucleotidase: Bpro_3061.
* dGMP <=> dGDP. ATP + dGMP <=> ADP + dGDP (R02090, EC 2.7.4.8). Catalysed by guanylate kinase: Bpro_1335.
* Cytosine => Uracil. Cytosine + H2O <=> Uracil + Ammonia (R00974, EC 3.5.4.1). Catalysed by cytosine/creatinine deaminase: Bpro_1960.
* Uracil => UMP. UMP + Diphosphate <=> Uracil + 5-Phospho-alpha-D-ribose 1-diphosphate (R00966, EC 2.4.2.9). Catalysed by uracil phosphoribosyltransferase: Bpro_1963; pyrimidine operon attenuation protein / uracil phosphoribosyltransferase: Bpro_1144.
* UMP => Uridine. UMP + H2O <=> Uridine + Orthophosphate (R00963, EC 3.1.3.5). Catalysed by 5'-nucleotidase: Bpro_0738; 5'/3'-nucleotidase: Bpro_3061.
* Uridine <=> Uracil. Uridine + Orthophosphate <=> Uracil + alpha-D-Ribose 1-phosphate (R01876, EC 2.4.2.2). Catalysed by purine/pyrimidine-nucleoside phosphorylase: Bpro_1600.
* CMP => Cytidine. CMP + H2O <=> Cytidine + Orthophosphate (R00511, EC 3.1.3.5). Catalysed by 5'-nucleotidase: Bpro_0738; 5'/3'-nucleotidase: Bpro_3061.
* Cytidine <=> Cytosine. Cytidine + Orthophosphate <=> Cytosine + alpha-D-Ribose 1-phosphate (R02296, EC 2.4.2.2). Catalysed by purine/pyrimidine-nucleoside phosphorylase: Bpro_1600.
* dUMP => dUDP. ATP + dUMP <=> ADP + dUDP (R02098, EC 2.7.4.9). Catalysed by dTMP kinase: Bpro_2519.
* dUMP => Deoxyuridine. dUMP + H2O <=> Deoxyuridine + Orthophosphate (R02102, EC 3.1.3.5). Catalysed by 5'-nucleotidase: Bpro_0738; 5'/3'-nucleotidase: Bpro_3061.
* dCMP => Deoxycytidine. dCMP + H2O <=> Deoxycytidine + Orthophosphate (R01664, EC 3.1.3.5). Catalysed by 5'-nucleotidase: Bpro_0738; 5'/3'-nucleotidase: Bpro_3061.
* dCTP => dUTP. dCTP + H2O <=> dUTP + Ammonia (R02325, EC 3.5.4.13). Catalysed by dCTP deaminase: Bpro_1505.
* dTMP => Thymidine. dTMP + H2O <=> Thymidine + Orthophosphate (R01569, EC 3.1.3.5). Catalysed by 5'-nucleotidase: Bpro_0738; 5'/3'-nucleotidase: Bpro_3061.
* Thymidine <=> Thymine. Thymidine + Orthophosphate <=> Thymine + 2-Deoxy-D-ribose 1-phosphate (R01570, EC 2.4.2.2, 2.4.2.4). Catalysed by thymidine phosphorylase: Bpro_1194; purine/pyrimidine-nucleoside phosphorylase: Bpro_1600.
* dTTP => dTMP. dTTP + H2O <=> dTMP + Diphosphate (R11323, EC 3.6.1.-). Catalysed by nucleoside triphosphate pyrophosphatase: Bpro_1974.
* Adenosine <=> AMP. ATP + Adenosine <=> ADP + AMP (R00185, EC 2.7.1.20). Catalysed by adenosine kinase: Bpro_1103.
* Adenosine <=> Adenine. Adenosine + Orthophosphate <=> Adenine + alpha-D-Ribose 1-phosphate (R01561, EC 2.4.2.1). Catalysed by purine-nucleoside/S-methyl-5'-thioadenosine phosphorylase / adenosine deaminase: Bpro_2137; purine/pyrimidine-nucleoside phosphorylase: Bpro_1600.
* Xanthosine 5'-phosphate => Xanthosine. Xanthosine 5'-phosphate + H2O <=> Xanthosine + Orthophosphate (R02719, EC 3.1.3.5). Catalysed by 5'-nucleotidase: Bpro_0738; 5'/3'-nucleotidase: Bpro_3061.
* Xanthosine <=> Xanthine. Xanthosine + Orthophosphate <=> Xanthine + alpha-D-Ribose 1-phosphate (R02297, EC 2.4.2.1). Catalysed by purine/pyrimidine-nucleoside phosphorylase: Bpro_1600.
* UTP => UMP. UTP + H2O <=> UMP + Diphosphate (R00662, EC 3.6.1.-). Catalysed by nucleoside triphosphate pyrophosphatase: Bpro_1974; UTP pyrophosphatase: Bpro_3622.
* CTP => CMP. CTP + H2O <=> CMP + Diphosphate (R00515, EC 3.6.1.-). Catalysed by nucleoside triphosphate pyrophosphatase: Bpro_1974.
* XTP => Xanthosine 5'-phosphate. XTP + H2O <=> Xanthosine 5'-phosphate + Diphosphate (R02720, EC 3.6.1.66). Catalysed by XTP/dITP diphosphohydrolase: Bpro_1340.
* dIDP <=> dITP. ATP + dIDP <=> ADP + dITP (R03530, EC 2.7.4.6). Catalysed by nucleoside-diphosphate kinase: Bpro_2612.
* dITP => 2'-Deoxyinosine 5'-phosphate. dITP + H2O <=> 2'-Deoxyinosine 5'-phosphate + Diphosphate (R03531, EC 3.6.1.66). Catalysed by XTP/dITP diphosphohydrolase: Bpro_1340.
* 2'-Deoxyinosine 5'-phosphate => Deoxyinosine. 2'-Deoxyinosine 5'-phosphate + H2O <=> Deoxyinosine + Orthophosphate (R12958, EC 3.1.3.5). Catalysed by 5'-nucleotidase: Bpro_0738; 5'/3'-nucleotidase: Bpro_3061.
* IDP <=> ITP. ATP + IDP <=> ADP + ITP (R00722, EC 2.7.4.6). Catalysed by nucleoside-diphosphate kinase: Bpro_2612.
* dAMP <=> dADP. ATP + dAMP <=> ADP + dADP (R01547, EC 2.7.4.3). Catalysed by adenylate kinase: Bpro_2952.
* dAMP => Deoxyadenosine. dAMP + H2O <=> Deoxyadenosine + Orthophosphate (R02088, EC 3.1.3.5). Catalysed by 5'-nucleotidase: Bpro_0738; 5'/3'-nucleotidase: Bpro_3061.

[Modules complete in this genome]
* Adenine ribonucleotide biosynthesis, IMP => ADP,ATP (M00049)
* Guanine ribonucleotide biosynthesis, IMP => GDP,GTP (M00050)
* Pyrimidine ribonucleotide biosynthesis, UMP => UDP/UTP,CDP/CTP (M00052)
* Deoxyribonucleotide biosynthesis, ADP/GDP/CDP/UDP => dATP/dGTP/dCTP/dUTP (M00053)
* Pyrimidine deoxyribonucleotide biosynthesis, UDP => dTTP (M00938)
* Guanine ribonucleotide degradation, GMP => Urate (M00959)
* Adenine ribonucleotide degradation, AMP => Urate (M00958)
